Cardiolipin Biosynthesis CL(a-13:0/15:0/i-15:0/i-15:0) (SMP0311329)

Organism: Mus musculus
Category: Metabolite Pathway / Metabolic

Summary
Cardiolipin (CL) is an important component of the inner mitochondrial membrane where it constitutes about 20% of the total lipid composition. It is essential for the optimal function of numerous enzymes that are involved in mitochondrial energy metabolism (Wikipedia). Cardiolipin biosynthesis occurs mainly in the mitochondria, but there also exists an alternative synthesis route for CDP-diacylglycerol that takes place in the endoplasmic reticulum. This second route may supplement this pathway. All membrane-localized enzymes are coloured dark green in the image. First, dihydroxyacetone phosphate (or glycerone phosphate) from glycolysis is used by the cytosolic enzyme glycerol-3-phosphate dehydrogenase [NAD(+)] to synthesize sn-glycerol 3-phosphate. Second, the mitochondrial outer membrane enzyme glycerol-3-phosphate acyltransferase esterifies an acyl-group to the sn-1 position of sn-glycerol 3-phosphate to form 1-acyl-sn-glycerol 3-phosphate (lysophosphatidic acid or LPA). Third, the enzyme 1-acyl-sn-glycerol-3-phosphate acyltransferase converts LPA into phosphatidic acid (PA or 1,2-diacyl-sn-glycerol 3-phosphate) by esterifying an acyl-group to the sn-2 position of the glycerol backbone. PA is then transferred to the inner mitochondrial membrane to continue cardiolipin synthesis. Fourth, magnesium-dependent phosphatidate cytidylyltransferase catalyzes the conversion of PA into CDP-diacylglycerol. Fifth, CDP-diacylglycerol--glycerol-3-phosphate 3-phosphatidyltransferase synthesizes phosphatidylglycerophosphate (PGP). Sixth, phosphatidylglycerophosphatase and protein-tyrosine phosphatase dephosphorylates PGP to form phosphatidylglycerol (PG). Last, cardiolipin synthase catalyzes the synthesis of cardiolipin by transferring a phosphatidyl group from a second CDP-diacylglycerol to PG. It requires a divalent metal cation cofactor.

References
PMID 3027100, PMID 3755721, PMID 3015943, PMID 1721057, PMID 16682971, PMID 16141072